# Riboflavin metabolism - Bacillus sp. S3
KEGG pathway baca00740
Organism: Bacillus sp. S3 (Prokaryotes > Bacteria > Bacilli > Bacillus)
The steps and any description are KEGG's general ones. This genome's genes are matched to them by orthology.
Class: Metabolism > Metabolism of cofactors and vitamins

Riboflavin biosynthesis, plants and bacteria, GTP => riboflavin/FMN/FAD (module M00125, complete in this genome)
1) GTP => 2,5-Diamino-6-(5-phospho-D-ribosylamino)pyrimidin-4(3H)-one. GTP + 4 H2O <=> Formate + 2,5-Diamino-6-(5-phospho-D-ribosylamino)pyrimidin-4(3H)-one + 2 Orthophosphate (R00425, EC 3.5.4.25). Catalysed by GTP cyclohydrolase II: FAY30_03855; 3,4-dihydroxy 2-butanone 4-phosphate synthase / GTP cyclohydrolase II: FAY30_10615.
2) 2,5-Diamino-6-(5-phospho-D-ribosylamino)pyrimidin-4(3H)-one => 5-Amino-6-(5'-phosphoribosylamino)uracil. 2,5-Diamino-6-(5-phospho-D-ribosylamino)pyrimidin-4(3H)-one + H2O <=> 5-Amino-6-(5'-phosphoribosylamino)uracil + Ammonia (R03459, EC 3.5.4.26). Catalysed by diaminohydroxyphosphoribosylaminopyrimidine deaminase / 5-amino-6-(5-phosphoribosylamino)uracil reductase: ribD (FAY30_03850).
3) 5-Amino-6-(5'-phosphoribosylamino)uracil => 5-Amino-6-(5'-phospho-D-ribitylamino)uracil. 5-Amino-6-(5'-phospho-D-ribitylamino)uracil + NADP+ <=> 5-Amino-6-(5'-phosphoribosylamino)uracil + NADPH + H+ (R03458, EC 1.1.1.193). Catalysed by diaminohydroxyphosphoribosylaminopyrimidine deaminase / 5-amino-6-(5-phosphoribosylamino)uracil reductase: ribD.
4) 5-Amino-6-(5'-phospho-D-ribitylamino)uracil => 5-Amino-6-(1-D-ribitylamino)uracil. 5-Amino-6-(5'-phospho-D-ribitylamino)uracil + H2O <=> 5-Amino-6-(1-D-ribitylamino)uracil + Orthophosphate (R07280, EC 3.1.3.104). Catalysed by 5-amino-6-(5-phospho-D-ribitylamino)uracil phosphatase: FAY30_07475, FAY30_10585.
5) New starting compound: D-Ribulose 5-phosphate => L-3,4-Dihydroxybutan-2-one 4-phosphate. D-Ribulose 5-phosphate <=> L-3,4-Dihydroxybutan-2-one 4-phosphate + Formate (R07281, EC 4.1.99.12). Catalysed by 3,4-dihydroxy 2-butanone 4-phosphate synthase / GTP cyclohydrolase II: FAY30_10615.
6) 5-Amino-6-(1-D-ribitylamino)uracil + L-3,4-Dihydroxybutan-2-one 4-phosphate => 6,7-Dimethyl-8-(D-ribityl)lumazine. 5-Amino-6-(1-D-ribitylamino)uracil + L-3,4-Dihydroxybutan-2-one 4-phosphate <=> 6,7-Dimethyl-8-(D-ribityl)lumazine + 2 H2O + Orthophosphate (R04457, EC 2.5.1.78). Catalysed by 6,7-dimethyl-8-ribityllumazine synthase: FAY30_10620.
7) 6,7-Dimethyl-8-(D-ribityl)lumazine => Riboflavin. 2 6,7-Dimethyl-8-(D-ribityl)lumazine <=> Riboflavin + 5-Amino-6-(1-D-ribitylamino)uracil (R00066, EC 2.5.1.9). Catalysed by riboflavin synthase: ribE (FAY30_10610).
8) Riboflavin => FMN. ATP + Riboflavin <=> ADP + FMN (R00549, EC 2.7.1.26). Catalysed by riboflavin kinase / FMN adenylyltransferase: ribF (FAY30_09265), FAY30_13520.
9) FMN => FAD. ATP + FMN <=> Diphosphate + FAD (R00161, EC 2.7.7.2). Catalysed by riboflavin kinase / FMN adenylyltransferase: ribF, FAY30_13520.

Further reactions
- FMN => Reduced FMN. Reduced FMN + NADP+ <=> FMN + NADPH + H+ (R05706, EC 1.5.1.38). Catalysed by FMN reductase (NADPH): nfsA (FAY30_12440).
- Dimethylallyl diphosphate => Dimethylallyl phosphate. Dimethylallyl diphosphate + H2O <=> Dimethylallyl phosphate + Orthophosphate (R12896, EC 3.6.1.-). Catalysed by ADP-ribose diphosphatase: FAY30_16375, FAY30_23725.
- Prenol => Dimethylallyl phosphate. Prenol + ATP <=> Dimethylallyl phosphate + ADP (R12897, EC 2.7.1.-). Catalysed by hydroxyethylthiazole kinase: thiM (FAY30_11260).

Modules complete in this genome
- Riboflavin biosynthesis, plants and bacteria, GTP => riboflavin/FMN/FAD (M00125)
